One subsystem of PlantSEED_Cre_mdl_imported_SEED_model (Fxe/biomodels), a genome-scale metabolic model of Chlamydomonas reinhardtii: 3 reactions and 2 genes.
The model file names no subsystems; reactions are grouped by the subsystem or pathway that their identifiers have in BiGG, VMH, KEGG or MetaCyc, so a group may be only a fragment of its pathway.

reaction | equation | compartment | EC | gene rule | PMID
RXN-7664 | NADPH + H+ + GG-chl a => NADP + dihydroGG-chl a | stroma_0 | 1.3.1.- | Cre01.g050950.t1.2 or Cre01.g050950.t1.2_CDS | -
RXN-7665 | NADPH + dihydroGG-chl a + H+ => tetrahydroGG-chl a + NADP | stroma_0 | 1.3.1.- | Cre01.g050950.t1.2_CDS or Cre01.g050950.t1.2 | -
RXN-7666 | H+ + tetrahydroGG-chl a + NADPH <=> Chlorophyll a + NADP | stroma_0 | 1.3.1.- | Cre01.g050950.t1.2 or Cre01.g050950.t1.2_CDS | -

Subsystem: chlorophyll a biosynthesis II